# Cardiolipin Biosynthesis CL(15:0/i-16:0/i-16:0/19:0) (SMP0205274, PW206967)

Organism: Homo sapiens
Category: Metabolite Pathway / Metabolic

## Summary
Cardiolipin (CL) is an important component of the inner mitochondrial membrane where it constitutes about 20% of the total lipid composition. It is essential for the optimal function of numerous enzymes that are involved in mitochondrial energy metabolism (Wikipedia). Cardiolipin biosynthesis occurs mainly in the mitochondria, but there also exists an alternative synthesis route for CDP-diacylglycerol that takes place in the endoplasmic reticulum. This second route may supplement this pathway. All membrane-localized enzymes are coloured dark green in the image. First, dihydroxyacetone phosphate (or glycerone phosphate) from glycolysis is used by the cytosolic enzyme glycerol-3-phosphate dehydrogenase [NAD(+)] to synthesize sn-glycerol 3-phosphate. Second, the mitochondrial outer membrane enzyme glycerol-3-phosphate acyltransferase esterifies an acyl-group to the sn-1 position of sn-glycerol 3-phosphate to form 1-acyl-sn-glycerol 3-phosphate (lysophosphatidic acid or LPA). Third, the enzyme 1-acyl-sn-glycerol-3-phosphate acyltransferase converts LPA into phosphatidic acid (PA or 1,2-diacyl-sn-glycerol 3-phosphate) by esterifying an acyl-group to the sn-2 position of the glycerol backbone. PA is then transferred to the inner mitochondrial membrane to continue cardiolipin synthesis. Fourth, magnesium-dependent phosphatidate cytidylyltransferase catalyzes the conversion of PA into CDP-diacylglycerol. Fifth, CDP-diacylglycerol--glycerol-3-phosphate 3-phosphatidyltransferase synthesizes phosphatidylglycerophosphate (PGP). Sixth, phosphatidylglycerophosphatase and protein-tyrosine phosphatase dephosphorylates PGP to form phosphatidylglycerol (PG). Last, cardiolipin synthase catalyzes the synthesis of cardiolipin by transferring a phosphatidyl group from a second CDP-diacylglycerol to PG. It requires a divalent metal cation cofactor.

## References
PMID 16678169, PMID 21173190, PMID 22409430, PMID 18238778, PMID 16460752, PMID 24549054, PMID 7772607, PMID 14702039, PMID 17974005